One subsystem of AGORA2 Salmonella enterica subsp enterica serovar Montevideo str 19N, a genome-scale metabolic model of Salmonella enterica subsp enterica serovar Montevideo str 19N, version 2.01: 20 reactions and 29 genes.

- N-acetylneuraminate => N-acetyl-D-mannosamine + Pyruvate in the cytosol. N-Acetylneuraminate lyase (EC 4.1.3.3), encoded by (WP_001029667.1 or SEEM19N_RS18070) or (SEEM19N_RS18070 or WP_001029667.1).
- N-acetyl-D-mannosamine + ATP => N-acetyl-D-mannosamine 6-phosphate(2-) + ADP + proton in the cytosol. N-Acetyl-D-Mannosamine Kinase (EC 2.7.1.60), encoded by WP_000208972.1 or SEEM19N_RS18085.
- N-acetyl-D-mannosamine 6-phosphate(2-) <=> N-acetyl-D-glucosamine 6-phosphate(2-) in the cytosol. N-acetylmannosamine 6-phosphate epimerase (EC 5.1.3.9), encoded by WP_000054449.1 or SEEM19N_RS18080 or SEEM19N_RS15235 or WP_000054244.1.
- N-acetyl-D-glucosamine 6-phosphate(2-) <=> N-Acetyl-D-glucosamine 1-phosphate in the cytosol. Phosphoacetylglucosamine Mutase (EC 5.4.2.3), encoded by SEEM19N_RS14215 or WP_000816454.1.
- N-Acetyl-D-glucosamine 1-phosphate + proton + UTP => Diphosphate + UDP-N-acetyl-alpha-D-glucosamine(2-) in the cytosol. UDP-N-Acetylglucosamine Diphosphorylase (EC 2.7.7.23), encoded by 763919.3.37_5_4.peg.
- UDP-N-acetyl-alpha-D-glucosamine(2-) <=> UDP-N-acetyl-D-mannosamine in the cytosol. UDP-N-acetylglucosamine 2-epimerase (EC 5.1.3.14), encoded by SEEM19N_RS20230.
- Water + 2 Nicotinamide adenine dinucleotide + UDP-N-acetyl-D-mannosamine => 3 proton + 2 Nicotinamide adenine dinucleotide - reduced + UDP-N-acetyl-D-mannosaminouronate in the cytosol. UDP-N-acetyl-D-mannosamine oxidoreductase (EC 1.1.1.336), encoded by SEEM19N_RS20235 or WP_000011234.1.
- Water + UDP-N-acetyl-alpha-D-glucosamine(2-) <=> N-acetyl-D-mannosamine + proton + UDP in the cytosol. UDP-N-acetyl-D-glucosamine 2-epimerase (Hydrolysis) (EC 3.2.1.183, 5.1.3.14, 5.1.3.7), encoded by SEEM19N_RS20230.
- N-acetyl-D-mannosamine + hydrogenphosphate <=> N-acetyl-D-mannosamine 6-phosphate(2-) + Water in the cytosol. N-Acetyl-D-mannosamine 6-phosphate hydrolase, encoded by WP_000830105.1.
- UDP-N-acetyl-alpha-D-glucosamine(2-) <=> UDP-N-acetyl-D-galactosamine(2-) in the cytosol. UDP-N-Acetylglucosamine 4-Epimerase (EC 5.1.3.7), encoded by SEEM19N_RS17960 or (WP_001265465.1 or SEEM19N_RS17960).
- (R)-3-Hydroxytetradecanoyl-[acyl-carrier protein] + UDP-N-acetyl-alpha-D-glucosamine(2-) <=> acyl carrier protein + UDP-3-O-(3-hydroxytetradecanoyl)-N-acetylglucosamine in the cytosol. UDP-N-acetylglucosamine acyltransferase (EC 2.3.1.129), encoded by WP_000565950.1 or SEEM19N_RS21415.
- Phosphoenolpyruvate + UDP-N-acetyl-alpha-D-glucosamine(2-) <=> hydrogenphosphate + UDP-N-acetyl-3-O-(1-carboxyvinyl)-D-glucosamine in the cytosol. UDP-N-acetylglucosamine 1-carboxyvinyltransferase (EC 2.5.1.7), encoded by WP_000357288.1 or SEEM19N_RS18235.
- N-acetyl-D-glucosamine 6-phosphate(2-) + Water => Acetate + D-Glucosamine 6-phosphate in the cytosol. N-Acetylglucosamine-6-Phosphate Deacetylase (EC 3.5.1.25), encoded by SEEM19N_RS15815 or WP_000271186.1.
- D-Glucosamine 6-phosphate + Water => D-Fructose 6-phosphate + Ammonium in the cytosol. Glucosamine-6-Phosphate Deaminase (EC 3.5.99.6), encoded by WP_001237059.1 or SEEM19N_RS15820.
- D-Fructose 6-phosphate + L-glutamine => D-Glucosamine 6-phosphate + L-glutamate in the cytosol. Glutamine-Fructose-6-Phosphate Transaminase (EC 2.6.1.16), encoded by 763919.3.2108.peg.
- N,N-diacetylchitobiose + Water <=> 2 N-acetyl-D-glucosamine in the cytosol. Hexosaminidase (EC 3.2.1.52), encoded by WP_000529340.1.
- N-acetyl-D-glucosamine + ATP => N-acetyl-D-glucosamine 6-phosphate(2-) + ADP + proton in the cytosol. N-Acetylglucosamine Kinase (EC 2.7.1.59), no gene assigned.
- CDPglucose => CDP-4-dehydro-6-deoxy-D-glucose + Water in the cytosol. CDPglucose 4,6-hydro-lyase (EC 4.2.1.45), encoded by SEEM19N_RS17890 or WP_001115217.1.
- UDP-glucosamine <=> UDP-galactosamine in the cytosol. UDPglucosamine 4-epimerase, encoded by WP_001265465.1 or SEEM19N_RS17960.
- ATP + D-Glucosamine => ADP + D-Glucosamine 6-phosphate + proton in the cytosol. Hexokinase (D-Glucosamine:ATP) (EC 2.7.1.1, 2.7.1.8), no gene assigned.

Genes: SEEM19N_RS14215, WP_000816454.1, WP_001029667.1, SEEM19N_RS18070, SEEM19N_RS15815, WP_000271186.1, WP_000529340.1, WP_000054449.1, SEEM19N_RS18080, SEEM19N_RS15235, WP_000054244.1, WP_000208972.1, SEEM19N_RS18085, WP_000830105.1, SEEM19N_RS17890, WP_001115217.1, WP_001265465.1, SEEM19N_RS17960, WP_001237059.1, SEEM19N_RS15820, 763919.3.2108.peg, SEEM19N_RS20235, WP_000011234.1, SEEM19N_RS20230, WP_000565950.1, SEEM19N_RS21415, WP_000357288.1, SEEM19N_RS18235, 763919.3.37_5_4.peg

Subsystem: Aminosugar metabolism